Transport [erm, vm] in Saccharomyces cerevisiae S288C
Subsystem of tarmod4 (hongzhonglu/AlphaGEM), a genome-scale metabolic model of Saccharomyces cerevisiae S288C. It holds 40 reactions.

1. phosphatidate (1-16:0, 2-16:1) transport, ER membrane-vacuolar membrane (r_3829)
   phosphatidate (1-16:0, 2-16:1) [erm] <-> phosphatidate (1-16:0, 2-16:1) [vm]

2. phosphatidate (1-16:1, 2-16:1) transport, ER membrane-vacuolar membrane (r_3830)
   phosphatidate (1-16:1, 2-16:1) [erm] <-> phosphatidate (1-16:1, 2-16:1) [vm]

3. phosphatidate (1-18:0, 2-16:1) transport, ER membrane-vacuolar membrane (r_3831)
   phosphatidate (1-18:0, 2-16:1) [erm] <-> phosphatidate (1-18:0, 2-16:1) [vm]

4. phosphatidate (1-18:1, 2-16:1) transport, ER membrane-vacuolar membrane (r_3832)
   phosphatidate (1-18:1, 2-16:1) [erm] <-> phosphatidate (1-18:1, 2-16:1) [vm]

5. phosphatidate (1-16:0, 2-18:1) transport, ER membrane-vacuolar membrane (r_3833)
   phosphatidate (1-16:0, 2-18:1) [erm] <-> phosphatidate (1-16:0, 2-18:1) [vm]

6. phosphatidate (1-16:1, 2-18:1) transport, ER membrane-vacuolar membrane (r_3834)
   phosphatidate (1-16:1, 2-18:1) [erm] <-> phosphatidate (1-16:1, 2-18:1) [vm]

7. phosphatidate (1-18:0, 2-18:1) transport, ER membrane-vacuolar membrane (r_3835)
   phosphatidate (1-18:0, 2-18:1) [erm] <-> phosphatidate (1-18:0, 2-18:1) [vm]

8. phosphatidate (1-18:1, 2-18:1) transport, ER membrane-vacuolar membrane (r_3836)
   phosphatidate (1-18:1, 2-18:1) [erm] <-> phosphatidate (1-18:1, 2-18:1) [vm]

9. 1-phosphatidyl-1D-myo-inositol (1-16:0, 2-16:1) transport, ER membrane-vacuolar membrane (r_3837)
   1-phosphatidyl-1D-myo-inositol (1-16:0, 2-16:1) [erm] <-> 1-phosphatidyl-1D-myo-inositol (1-16:0, 2-16:1) [vm]

10. 1-phosphatidyl-1D-myo-inositol (1-16:1, 2-16:1) transport, ER membrane-vacuolar membrane (r_3838)
   1-phosphatidyl-1D-myo-inositol (1-16:1, 2-16:1) [erm] <-> 1-phosphatidyl-1D-myo-inositol (1-16:1, 2-16:1) [vm]

11. 1-phosphatidyl-1D-myo-inositol (1-18:0, 2-16:1) transport, ER membrane-vacuolar membrane (r_3839)
   1-phosphatidyl-1D-myo-inositol (1-18:0, 2-16:1) [erm] <-> 1-phosphatidyl-1D-myo-inositol (1-18:0, 2-16:1) [vm]

12. 1-phosphatidyl-1D-myo-inositol (1-18:1, 2-16:1) transport, ER membrane-vacuolar membrane (r_3840)
   1-phosphatidyl-1D-myo-inositol (1-18:1, 2-16:1) [erm] <-> 1-phosphatidyl-1D-myo-inositol (1-18:1, 2-16:1) [vm]

13. 1-phosphatidyl-1D-myo-inositol (1-16:0, 2-18:1) transport, ER membrane-vacuolar membrane (r_3841)
   1-phosphatidyl-1D-myo-inositol (1-16:0, 2-18:1) [erm] <-> 1-phosphatidyl-1D-myo-inositol (1-16:0, 2-18:1) [vm]

14. 1-phosphatidyl-1D-myo-inositol (1-16:1, 2-18:1) transport, ER membrane-vacuolar membrane (r_3842)
   1-phosphatidyl-1D-myo-inositol (1-16:1, 2-18:1) [erm] <-> 1-phosphatidyl-1D-myo-inositol (1-16:1, 2-18:1) [vm]

15. 1-phosphatidyl-1D-myo-inositol (1-18:0, 2-18:1) transport, ER membrane-vacuolar membrane (r_3843)
   1-phosphatidyl-1D-myo-inositol (1-18:0, 2-18:1) [erm] <-> 1-phosphatidyl-1D-myo-inositol (1-18:0, 2-18:1) [vm]

16. 1-phosphatidyl-1D-myo-inositol (1-18:1, 2-18:1) transport, ER membrane-vacuolar membrane (r_3844)
   1-phosphatidyl-1D-myo-inositol (1-18:1, 2-18:1) [erm] <-> 1-phosphatidyl-1D-myo-inositol (1-18:1, 2-18:1) [vm]

17. phosphatidyl-L-serine (1-16:0, 2-16:1) transport, ER membrane-vacuolar membrane (r_3845)
   phosphatidyl-L-serine (1-16:0, 2-16:1) [erm] <-> phosphatidyl-L-serine (1-16:0, 2-16:1) [vm]

18. phosphatidyl-L-serine (1-16:1, 2-16:1) transport, ER membrane-vacuolar membrane (r_3846)
   phosphatidyl-L-serine (1-16:1, 2-16:1) [erm] <-> phosphatidyl-L-serine (1-16:1, 2-16:1) [vm]

19. phosphatidyl-L-serine (1-18:0, 2-16:1) transport, ER membrane-vacuolar membrane (r_3847)
   phosphatidyl-L-serine (1-18:0, 2-16:1) [erm] <-> phosphatidyl-L-serine (1-18:0, 2-16:1) [vm]

20. phosphatidyl-L-serine (1-18:1, 2-16:1) transport, ER membrane-vacuolar membrane (r_3848)
   phosphatidyl-L-serine (1-18:1, 2-16:1) [erm] <-> phosphatidyl-L-serine (1-18:1, 2-16:1) [vm]

21. phosphatidyl-L-serine (1-16:0, 2-18:1) transport, ER membrane-vacuolar membrane (r_3849)
   phosphatidyl-L-serine (1-16:0, 2-18:1) [erm] <-> phosphatidyl-L-serine (1-16:0, 2-18:1) [vm]

22. phosphatidyl-L-serine (1-16:1, 2-18:1) transport, ER membrane-vacuolar membrane (r_3850)
   phosphatidyl-L-serine (1-16:1, 2-18:1) [erm] <-> phosphatidyl-L-serine (1-16:1, 2-18:1) [vm]

23. phosphatidyl-L-serine (1-18:0, 2-18:1) transport, ER membrane-vacuolar membrane (r_3851)
   phosphatidyl-L-serine (1-18:0, 2-18:1) [erm] <-> phosphatidyl-L-serine (1-18:0, 2-18:1) [vm]

24. phosphatidyl-L-serine (1-18:1, 2-18:1) transport, ER membrane-vacuolar membrane (r_3852)
   phosphatidyl-L-serine (1-18:1, 2-18:1) [erm] <-> phosphatidyl-L-serine (1-18:1, 2-18:1) [vm]

25. phosphatidylethanolamine (1-16:0, 2-16:1) transport, vacuolar membrane-ER membrane (r_3853)
   phosphatidylethanolamine (1-16:0, 2-16:1) [vm] <-> phosphatidylethanolamine (1-16:0, 2-16:1) [erm]

26. phosphatidylethanolamine (1-16:1, 2-16:1) transport, vacuolar membrane-ER membrane (r_3854)
   phosphatidylethanolamine (1-16:1, 2-16:1) [vm] <-> phosphatidylethanolamine (1-16:1, 2-16:1) [erm]

27. phosphatidylethanolamine (1-18:0, 2-16:1) transport, vacuolar membrane-ER membrane (r_3855)
   phosphatidylethanolamine (1-18:0, 2-16:1) [vm] <-> phosphatidylethanolamine (1-18:0, 2-16:1) [erm]

28. phosphatidylethanolamine (1-18:1, 2-16:1) transport, vacuolar membrane-ER membrane (r_3856)
   phosphatidylethanolamine (1-18:1, 2-16:1) [vm] <-> phosphatidylethanolamine (1-18:1, 2-16:1) [erm]

29. phosphatidylethanolamine (1-16:0, 2-18:1) transport, vacuolar membrane-ER membrane (r_3857)
   phosphatidylethanolamine (1-16:0, 2-18:1) [vm] <-> phosphatidylethanolamine (1-16:0, 2-18:1) [erm]

30. phosphatidylethanolamine (1-16:1, 2-18:1) transport, vacuolar membrane-ER membrane (r_3858)
   phosphatidylethanolamine (1-16:1, 2-18:1) [vm] <-> phosphatidylethanolamine (1-16:1, 2-18:1) [erm]

31. phosphatidylethanolamine (1-18:0, 2-18:1) transport, vacuolar membrane-ER membrane (r_3859)
   phosphatidylethanolamine (1-18:0, 2-18:1) [vm] <-> phosphatidylethanolamine (1-18:0, 2-18:1) [erm]

32. phosphatidylethanolamine (1-18:1, 2-18:1) transport, vacuolar membrane-ER membrane (r_3860)
   phosphatidylethanolamine (1-18:1, 2-18:1) [vm] <-> phosphatidylethanolamine (1-18:1, 2-18:1) [erm]

33. 1-phosphatidyl-1D-myo-inositol 3-phosphate (1-16:0, 2-16:1) transport, vacuolar membrane-ER membrane (r_3861)
   1-phosphatidyl-1D-myo-inositol 3-phosphate (1-16:0, 2-16:1) [vm] <-> 1-phosphatidyl-1D-myo-inositol 3-phosphate (1-16:0, 2-16:1) [erm]

34. 1-phosphatidyl-1D-myo-inositol 3-phosphate (1-16:1, 2-16:1) transport, vacuolar membrane-ER membrane (r_3862)
   1-phosphatidyl-1D-myo-inositol 3-phosphate (1-16:1, 2-16:1) [vm] <-> 1-phosphatidyl-1D-myo-inositol 3-phosphate (1-16:1, 2-16:1) [erm]

35. 1-phosphatidyl-1D-myo-inositol 3-phosphate (1-18:0, 2-16:1) transport, vacuolar membrane-ER membrane (r_3863)
   1-phosphatidyl-1D-myo-inositol 3-phosphate (1-18:0, 2-16:1) [vm] <-> 1-phosphatidyl-1D-myo-inositol 3-phosphate (1-18:0, 2-16:1) [erm]

36. 1-phosphatidyl-1D-myo-inositol 3-phosphate (1-18:1, 2-16:1) transport, vacuolar membrane-ER membrane (r_3864)
   1-phosphatidyl-1D-myo-inositol 3-phosphate (1-18:1, 2-16:1) [vm] <-> 1-phosphatidyl-1D-myo-inositol 3-phosphate (1-18:1, 2-16:1) [erm]

37. 1-phosphatidyl-1D-myo-inositol 3-phosphate (1-16:0, 2-18:1) transport, vacuolar membrane-ER membrane (r_3865)
   1-phosphatidyl-1D-myo-inositol 3-phosphate (1-16:0, 2-18:1) [vm] <-> 1-phosphatidyl-1D-myo-inositol 3-phosphate (1-16:0, 2-18:1) [erm]

38. 1-phosphatidyl-1D-myo-inositol 3-phosphate (1-16:1, 2-18:1) transport, vacuolar membrane-ER membrane (r_3866)
   1-phosphatidyl-1D-myo-inositol 3-phosphate (1-16:1, 2-18:1) [vm] <-> 1-phosphatidyl-1D-myo-inositol 3-phosphate (1-16:1, 2-18:1) [erm]

39. 1-phosphatidyl-1D-myo-inositol 3-phosphate (1-18:0, 2-18:1) transport, vacuolar membrane-ER membrane (r_3867)
   1-phosphatidyl-1D-myo-inositol 3-phosphate (1-18:0, 2-18:1) [vm] <-> 1-phosphatidyl-1D-myo-inositol 3-phosphate (1-18:0, 2-18:1) [erm]

40. 1-phosphatidyl-1D-myo-inositol 3-phosphate (1-18:1, 2-18:1) transport, vacuolar membrane-ER membrane (r_3868)
   1-phosphatidyl-1D-myo-inositol 3-phosphate (1-18:1, 2-18:1) [vm] <-> 1-phosphatidyl-1D-myo-inositol 3-phosphate (1-18:1, 2-18:1) [erm]